De Novo Triacylglycerol Biosynthesis TG(18:1(9Z)/18:2(9Z,12Z)/18:1(9Z)) (SMP0022366, PW023241)

Organism: Homo sapiens
Category: Metabolite Pathway / Metabolic

Description:
A triglyceride (TG, triacylglycerol, TAG, or triacylglyceride) is an ester derived from glycerol and three fatty acids. Triglycerides are the main constituents of body fat in humans and other animals, as well as vegetable fat. They are also present in the blood to enable the bidirectional transference of adipose fat and blood glucose from the liver, and are a major component of human skin oils. (Wikipedia) De novo biosynthesis of triglycerides is also known as the phosphatidic acid pathway, and it is mainly associated with the liver and adipose tissue. All membrane-localized enzymes are coloured dark green in the image. First, dihydroxyacetone phosphate (or glycerone phosphate) from glycolysis is used by the cytosolic enzyme glycerol-3-phosphate dehydrogenase [NAD(+)] to synthesize sn-glycerol 3-phosphate. Second, the mitochondrial outer membrane enzyme glycerol-3-phosphate acyltransferase esterifies an acyl-group to the sn-1 position of sn-glycerol 3-phosphate to form 1-acyl-sn-glycerol 3-phosphate (lysophosphatidic acid or LPA). The next three steps are localized to the endoplasmic reticulum membrane. The enzyme 1-acyl-sn-glycerol-3-phosphate acyltransferase converts LPA into phosphatidic acid (1,2-diacyl-sn-glycerol 3-phosphate) by esterifying an acyl-group to the sn-2 position of the glycerol backbone. Next, magnesium-dependent phosphatidate phosphatase catalyzes the conversion of phosphatidic acid into diacylglycerol. Last, the enzyme diacylglycerol O-acyltransferase synthesizes triacylglycerol from diacylglycerol and a fatty acyl-CoA.

Steps:
1. NADH + Dihydroxyacetone phosphate + Hydrogen Ion => NAD + Glycerol 3-phosphate; catalyst: Glycerol-3-phosphate dehydrogenase [NAD(+)], cytoplasmic (GPD1)
2. Oleoyl-CoA + Glycerol 3-phosphate => Coenzyme A + LPA(18:1(9Z)/0:0); catalyst: Glycerol-3-phosphate acyltransferase 1, mitochondrial (GPAM)
3. Linoleoyl-CoA + LPA(18:1(9Z)/0:0) => Coenzyme A + PA(18:1(9Z)/18:2(9Z,12Z)); catalyst: 1-acyl-sn-glycerol-3-phosphate acyltransferase alpha (AGPAT1)
4. Water + PA(18:1(9Z)/18:2(9Z,12Z)) => DG(18:1(9Z)/18:2(9Z,12Z)/0:0) + Phosphate; catalyst: Phosphatidate phosphatase LPIN1 (LPIN1)
5. Oleoyl-CoA + DG(18:1(9Z)/18:2(9Z,12Z)/0:0) => Coenzyme A + TG(18:1(9Z)/18:2(9Z,12Z)/18:1(9Z)); catalyst: Diacylglycerol O-acyltransferase 1 (DGAT1)

Linked pathways:
Glycolysis via Dihydroxyacetone phosphate

Proteins:
Glycerol-3-phosphate acyltransferase 1, mitochondrial (GPAM, Q9HCL2); Glycerol-3-phosphate dehydrogenase [NAD(+)], cytoplasmic (GPD1, P21695); 1-acyl-sn-glycerol-3-phosphate acyltransferase alpha (AGPAT1, Q99943); Diacylglycerol O-acyltransferase 1 (DGAT1, O75907); Phosphatidate phosphatase LPIN1 (LPIN1, Q14693)

Metabolites:
Coenzyme A; DG(18:1(9Z)/18:2(9Z,12Z)/0:0); Dihydroxyacetone phosphate; Glycerol 3-phosphate; Hydrogen Ion; LPA(18:1(9Z)/0:0); Linoleoyl-CoA; NAD; NADH; Oleoyl-CoA; PA(18:1(9Z)/18:2(9Z,12Z)); Phosphate; TG(18:1(9Z)/18:2(9Z,12Z)/18:1(9Z)); Water

References:
PMID 18238778, PMID 21873652, PMID 16214399, PMID 8944226, PMID 24549054, PMID 7772607, PMID 14702039, PMID 17974005